# De Novo Triacylglycerol Biosynthesis TG(a-21:0/18:0/21:0) (SMP0038078, PW038982)

Organism: Homo sapiens
Category: Metabolic

## Summary
A triglyceride (TG, triacylglycerol, TAG, or triacylglyceride) is an ester derived from glycerol and three fatty acids. Triglycerides are the main constituents of body fat in humans and other animals, as well as vegetable fat. They are also present in the blood to enable the bidirectional transference of adipose fat and blood glucose from the liver, and are a major component of human skin oils. (Wikipedia) De novo biosynthesis of triglycerides is also known as the phosphatidic acid pathway, and it is mainly associated with the liver and adipose tissue. All membrane-localized enzymes are coloured dark green in the image. First, dihydroxyacetone phosphate (or glycerone phosphate) from glycolysis is used by the cytosolic enzyme glycerol-3-phosphate dehydrogenase [NAD(+)] to synthesize sn-glycerol 3-phosphate. Second, the mitochondrial outer membrane enzyme glycerol-3-phosphate acyltransferase esterifies an acyl-group to the sn-1 position of sn-glycerol 3-phosphate to form 1-acyl-sn-glycerol 3-phosphate (lysophosphatidic acid or LPA). The next three steps are localized to the endoplasmic reticulum membrane. The enzyme 1-acyl-sn-glycerol-3-phosphate acyltransferase converts LPA into phosphatidic acid (1,2-diacyl-sn-glycerol 3-phosphate) by esterifying an acyl-group to the sn-2 position of the glycerol backbone. Next, magnesium-dependent phosphatidate phosphatase catalyzes the conversion of phosphatidic acid into diacylglycerol. Last, the enzyme diacylglycerol O-acyltransferase synthesizes triacylglycerol from diacylglycerol and a fatty acyl-CoA.

## Reactions and transport
1. NADH + Dihydroxyacetone phosphate + Hydrogen Ion => NAD + Glycerol 3-phosphate; enzyme: Glycerol-3-phosphate dehydrogenase [NAD(+)], cytoplasmic (GPD1)
2. Anteisoheneicosanoyl-CoA + Glycerol 3-phosphate => Coenzyme A + LPA(a-21:0/0:0); enzyme: Glycerol-3-phosphate acyltransferase 1, mitochondrial (GPAM)
3. Stearoyl-CoA + LPA(a-21:0/0:0) => Coenzyme A + PA(a-21:0/18:0); enzyme: 1-acyl-sn-glycerol-3-phosphate acyltransferase alpha (AGPAT1)
4. Water + PA(a-21:0/18:0) => DG(a-21:0/18:0/0:0) + Phosphate; enzyme: Phosphatidate phosphatase LPIN1 (LPIN1)
5. DG(a-21:0/18:0/0:0) + Heneicosanoyl-CoA => Coenzyme A + TG(a-21:0/18:0/21:0); enzyme: Diacylglycerol O-acyltransferase 1 (DGAT1)

## Linked pathways
Glycolysis via Dihydroxyacetone phosphate

## Proteins
Glycerol-3-phosphate acyltransferase 1, mitochondrial (GPAM, Q9HCL2); Glycerol-3-phosphate dehydrogenase [NAD(+)], cytoplasmic (GPD1, P21695); 1-acyl-sn-glycerol-3-phosphate acyltransferase alpha (AGPAT1, Q99943); Diacylglycerol O-acyltransferase 1 (DGAT1, O75907); Phosphatidate phosphatase LPIN1 (LPIN1, Q14693)

## Metabolites
Anteisoheneicosanoyl-CoA; Coenzyme A; DG(a-21:0/18:0/0:0); Dihydroxyacetone phosphate; Glycerol 3-phosphate; Heneicosanoyl-CoA; Hydrogen Ion; LPA(a-21:0/0:0); NAD; NADH; PA(a-21:0/18:0); Phosphate; Stearoyl-CoA; TG(a-21:0/18:0/21:0); Water

## References
PMID 18238778, PMID 21873652, PMID 16214399, PMID 8944226, PMID 24549054, PMID 7772607, PMID 14702039, PMID 17974005